new_model_v2 (LewisLabUCSD/celegans_reconciliation): beta-alanine biosynthesis II
Organism: an organism or community that the file does not name
11 reactions and 23 genes.

1. RXN909_20_n, EC 6.2.1.1
   Propionate (n-C3:0) + ATP + CoA => Diphosphate + H+ + AMP + Propanoyl-CoA  (nucleus)
   Genes: C36A4.9
   Evidence: PMID 16380712
   Note: proteins: MONOMER909-3055

2. PROPCOASYN_RXN_n, EC 1.3.99.3
   FADH2 + Propenoyl-CoA <=> H+ + FAD + Propanoyl-CoA  (nucleus)
   Genes: (F59F4.1) or (F25C8.1) or (F58F9.7) or (Y76B12C.6) or (C48B4.1) or (F54D5.7) or (F08A8.4) or (F08A8.3) or (F08A8.2) or (T10E9.9)
   Note: proteins: F59F4.1, F25C8.1, F58F9.7, Y76B12C.6, C48B4.1, F54D5.7, F08A8.4, F08A8.3, F08A8.2, T10E9.9

3. RXN909_20_c, EC 6.2.1.1
   ATP + CoA + Propionate (n-C3:0) => H+ + AMP + Diphosphate + Propanoyl-CoA  (cytosol)
   Genes: C36A4.9
   Evidence: PMID 16380712
   Note: proteins: MONOMER909-3055

4. PROPCOASYN_RXN_c, EC 1.3.99.3
   FADH2 + Propenoyl-CoA <=> H+ + Propanoyl-CoA + FAD  (cytosol)
   Genes: (F59F4.1) or (F25C8.1) or (K09H11.1) or (F58F9.7) or (C02B10.1) or (Y76B12C.6) or (C48B4.1) or (F54D5.7) or (K05F1.3) or (F28A10.6) or (F08A8.4) or (F08A8.3) or (F08A8.2) or (C37A2.3) or (T10E9.9)
   Note: proteins: F59F4.1, F25C8.1, K09H11.1, F58F9.7, C02B10.1, Y76B12C.6, C48B4.1, F54D5.7, K05F1.3, F28A10.6, F08A8.4, F08A8.3, F08A8.2, C37A2.3, T10E9.9

5. 3-hydroxypropionate dehydrogenase, EC 1.1.1.59
   NAD+ + 3-Hydroxypropanoate => H+ + NADH + Malonate semialdehyde  (cytosol)

6. APAT2_m, EC 2.6.1.19
   2-Oxoglutarate + beta-Alanine <=> L-Glutamate + Malonate semialdehyde  (mitochondrion)
   Genes: K04D7.3
   Note: proteins: K04D7.3

7. 3-hydroxyisobutyryl-CoA hydrolase, EC 3.1.2.4
   H2O + 3-Hydroxypropionyl-CoA => 3-Hydroxypropanoate + H+ + CoA  (nucleus)
   Genes: F09F7.4
   Note: proteins: MONOMER909-2960

8. PRPNCOAHYD_c, EC 4.2.1.17
   H2O + Propenoyl-CoA <=> 3-Hydroxypropionyl-CoA  (cytosol)
   Genes: ech-1
   Note: proteins: C29F3.1

9. PRPNCOAHYD_m, EC 4.2.1.17
   H2O + Propenoyl-CoA <=> 3-Hydroxypropionyl-CoA  (mitochondrion)
   Genes: ech-1
   Note: proteins: C29F3.1

10. 3-hydroxyisobutyryl-CoA hydrolase, EC 3.1.2.4
   H2O + 3-Hydroxypropionyl-CoA => CoA + H+ + 3-Hydroxypropanoate  (mitochondrion)
   Genes: F09F7.4
   Note: proteins: MONOMER909-2960

11. PROPCOASYN_RXN_m, EC 1.3.99.3
   FADH2 + Propenoyl-CoA <=> H+ + FAD + Propanoyl-CoA  (mitochondrion)
   Genes: (T25G12.5) or (T08G2.3) or (C02B10.1) or (Y76B12C.6) or (C02D5.1) or (F54D5.7) or (K05F1.3) or (F28A10.6) or (F08A8.4) or (C37A2.3) or (K06A5.6)
   Note: proteins: T25G12.5, T08G2.3, C02B10.1, Y76B12C.6, C02D5.1, F54D5.7, K05F1.3, F28A10.6, F08A8.4, C37A2.3, K06A5.6